Aminosugar metabolism in Enterococcus faecalis CH188
Subsystem of AGORA2 Enterococcus faecalis CH188, a genome-scale metabolic model of Enterococcus faecalis CH188, version 2.01. It holds 17 reactions and 29 genes.

reaction | equation | compartment | EC | gene rule | PMID
ACGAMK: N-Acetylglucosamine Kinase | N-acetyl-D-glucosamine + ATP -> N-acetyl-D-glucosamine 6-phosphate(2-) + ADP + H+ | cytosol | 2.7.1.59 | - | -
ACGAMPM: Phosphoacetylglucosamine Mutase | N-acetyl-D-glucosamine 6-phosphate(2-) <-> N-Acetyl-D-glucosamine 1-phosphate | cytosol | 5.4.2.3 | WP_002356179.1 or EFNG_RS05275 | -
UAGDP: UDP-N-Acetylglucosamine Diphosphorylase | N-Acetyl-D-glucosamine 1-phosphate + H+ + UTP -> Diphosphate + UDP-N-acetyl-alpha-D-glucosamine(2-) | cytosol | 2.7.7.23 | 565644.5.105_5_4.peg | -
UAG2E: UDP-N-acetylglucosamine 2-epimerase | UDP-N-acetyl-alpha-D-glucosamine(2-) <-> UDP-N-acetyl-D-mannosamine | cytosol | 5.1.3.14 | WP_002393016.1 or EFNG_RS17935 | -
UACMAMAT: beta-1,4-N-acetylmannosaminyltransferase | UDP-N-acetyl-D-mannosamine + Undecaprenyl diphospho N-acetyl-glucosamine <-> N-Acetyl-beta-D-mannosaminyl-1,4-N-acetyl-D- glucosaminyldiphosphoundecaprenol + H+ + UDP | cytosol | 2.4.1.187 | EFNG_RS10115 | -
UAG2EMA: UDP-N-acetyl-D-glucosamine 2-epimerase (Hydrolysis) | H2O + UDP-N-acetyl-alpha-D-glucosamine(2-) <-> N-acetyl-D-mannosamine + H+ + UDP | cytosol | 3.2.1.183, 5.1.3.14, 5.1.3.7 | EFNG_RS17935 or WP_002393016.1 | -
ACNAMS: N-acetylneuraminate synthase | N-acetyl-D-mannosamine + H2O + Phosphoenolpyruvate -> N-acetylneuraminate + phosphate | cytosol | 2.5.1.56, 4.1.3.19 | WP_002380110.1 | -
AMANK: N-Acetyl-D-Mannosamine Kinase | N-acetyl-D-mannosamine + ATP -> N-acetyl-D-mannosamine 6-phosphate(2-) + ADP + H+ | cytosol | 2.7.1.60 | WP_002360061.1 | -
ACNAM9PL: N-Acetylneuraminate 9-Phosphate Pyruvate-Lyase (Pyruvate-Phosphorylating) | N-acetyl-D-mannosamine 6-phosphate(2-) + H2O + Phosphoenolpyruvate -> N-Acetylneuraminate 9-phosphate + phosphate | cytosol | 2.5.1.57 | WP_002380110.1 | -
AMANAPEr: N-acetylmannosamine 6-phosphate epimerase | N-acetyl-D-mannosamine 6-phosphate(2-) <-> N-acetyl-D-glucosamine 6-phosphate(2-) | cytosol | 5.1.3.9 | WP_002363072.1 or EFNG_RS07275 or WP_002370615.1 | -
AGDC: N-Acetylglucosamine-6-Phosphate Deacetylase | N-acetyl-D-glucosamine 6-phosphate(2-) + H2O -> Acetate + D-Glucosamine 6-phosphate | cytosol | 3.5.1.25 | WP_002386286.1 or WP_002357814.1 or EFNG_RS10800 or EFNG_RS18685 | -
G6PDA: Glucosamine-6-Phosphate Deaminase | D-Glucosamine 6-phosphate + H2O -> D-Fructose 6-phosphate + Ammonium | cytosol | 3.5.99.6 | EFNG_RS06925 or EFNG_RS07000 or WP_002355352.1 | -
GF6PTA: Glutamine-Fructose-6-Phosphate Transaminase | D-Fructose 6-phosphate + L-glutamine -> D-Glucosamine 6-phosphate + L-glutamate | cytosol | 2.6.1.16 | 565644.5.1689.peg | -
UAG4E: UDP-N-Acetylglucosamine 4-Epimerase | UDP-N-acetyl-alpha-D-glucosamine(2-) <-> UDP-N-acetyl-D-galactosamine(2-) | cytosol | 5.1.3.7 | EFNG_RS07545 or EFNG_RS14375 or EFNG_RS09600 or EFNG_RS17320 | -
UAGCVT_r: UDP-N-acetylglucosamine 1-carboxyvinyltransferase (EC 2.5.1.7) | Phosphoenolpyruvate + UDP-N-acetyl-alpha-D-glucosamine(2-) <-> phosphate + UDP-N-acetyl-3-O-(1-carboxyvinyl)-D-glucosamine | cytosol | 2.5.1.7 | WP_002357969.1 or EFNG_RS15940 or EFNG_RS10095 or WP_002356562.1 | -
G4E: UDPglucosamine 4-epimerase | UDP-glucosamine <-> UDP-galactosamine | cytosol | - | EFNG_RS17320 or EFNG_RS07545 or EFNG_RS09600 or EFNG_RS14375 | -
UDPGALM: UDPgalactopyranose mutase | UDP-D-galactose(2-) -> UDP-D-galacto-1,4-furanose | cytosol | 5.4.99.9 | EFNG_RS15565 or WP_002359687.1 | -

Genes: WP_002356179.1, EFNG_RS05275, WP_002380110.1, WP_002386286.1, WP_002357814.1, EFNG_RS10800, EFNG_RS18685, WP_002363072.1, EFNG_RS07275, WP_002370615.1, WP_002360061.1, EFNG_RS17320, EFNG_RS07545, EFNG_RS09600, EFNG_RS14375, EFNG_RS06925, EFNG_RS07000, WP_002355352.1, 565644.5.1689.peg, EFNG_RS10115, WP_002393016.1, EFNG_RS17935, WP_002357969.1, EFNG_RS15940, EFNG_RS10095, WP_002356562.1, 565644.5.105_5_4.peg, EFNG_RS15565, WP_002359687.1